Nucleotide metabolism - Lapidilactobacillus dextrinicus
KEGG pathway ldx01232
Organism: Lapidilactobacillus dextrinicus (Prokaryotes > Bacteria > Bacilli > Lapidilactobacillus)
Projected from a reference pathway through KEGG orthologs, so not all of it need apply to this organism.
Only part of this genome's gene assignments is listed here.
Class: Pathway map

## Guanine ribonucleotide biosynthesis, IMP => GDP,GTP (module M00050, partly present)
1. IMP => Xanthosine 5'-phosphate. IMP + NAD+ + H2O <=> Xanthosine 5'-phosphate + NADH + H+ (R01130, EC 1.1.1.205). Catalysed by IMP dehydrogenase: guaB (LH506_08795).
2. Xanthosine 5'-phosphate => GMP. ATP + Xanthosine 5'-phosphate + Ammonia <=> AMP + Diphosphate + GMP (R01230, EC 6.3.5.2). Catalysed by GMP synthase (glutamine-hydrolysing): guaA (LH506_02105). Alternatively: ATP + Xanthosine 5'-phosphate + L-Glutamine + H2O <=> AMP + Diphosphate + GMP + L-Glutamate (R01231, EC 6.3.5.2). Catalysed by GMP synthase (glutamine-hydrolysing): guaA.
3. GMP <=> GDP. ATP + GMP <=> ADP + GDP (R00332, EC 2.7.4.8). Catalysed by guanylate kinase: LH506_06245, LH506_08590.
4. GDP <=> GTP. Reaction R00330.

## Deoxyribonucleotide biosynthesis, ADP/GDP/CDP/UDP => dATP/dGTP/dCTP/dUTP (module M00053, partly present)
1. ADP => dADP. dADP + Thioredoxin disulfide + H2O <=> Thioredoxin + ADP (R02017, EC 1.17.4.1). Catalysed by ribonucleoside-diphosphate reductase alpha chain: nrdE (LH506_08625); ribonucleoside-diphosphate reductase beta chain: nrdF (LH506_08635).
2. dADP <=> dATP. Reaction R01137.
3. New starting compound: GDP => dGDP. dGDP + Thioredoxin disulfide + H2O <=> GDP + Thioredoxin (R02019, EC 1.17.4.1). Catalysed by ribonucleoside-diphosphate reductase alpha chain: nrdE; ribonucleoside-diphosphate reductase beta chain: nrdF.
4. dGDP <=> dGTP. Reaction R01857.
5. New starting compound: CDP => dCDP. dCDP + Thioredoxin disulfide + H2O <=> Thioredoxin + CDP (R02024, EC 1.17.4.1). Catalysed by ribonucleoside-diphosphate reductase alpha chain: nrdE; ribonucleoside-diphosphate reductase beta chain: nrdF.
6. dCDP <=> dCTP. Reaction R02326.
7. New starting compound: UDP <=> dUDP. dUDP + Thioredoxin disulfide + H2O <=> Thioredoxin + UDP (R02018, EC 1.17.4.1). Catalysed by ribonucleoside-diphosphate reductase alpha chain: nrdE; ribonucleoside-diphosphate reductase beta chain: nrdF.
8. dUDP <=> dUTP. Reaction R02331.

## Pyrimidine deoxyribonucleotide biosynthesis, UDP => dTTP (module M00938, partly present)
1. UDP <=> dUDP. Reaction R02018 (nrdE, nrdF), as in step 7 of module M00053.
2. dUDP <=> dUTP. Reaction R02331.
3. dUTP => dUMP. dUTP + H2O <=> dUMP + Diphosphate (R02100, EC 3.6.1.23). Catalysed by dUTP diphosphatase: LH506_04695.
4. dUMP => dTMP. dUMP + 5,10-Methylenetetrahydrofolate <=> Dihydrofolate + dTMP (R02101, EC 2.1.1.45). Catalysed by thymidylate synthase: LH506_05650.
5. dTMP => dTDP. ATP + dTMP <=> ADP + dTDP (R02094, EC 2.7.4.9). Catalysed by dTMP kinase: LH506_05950.
6. dTDP <=> dTTP. Reaction R02093.

## Adenine ribonucleotide biosynthesis, IMP => ADP,ATP (module M00049, partly present)
1. IMP => N6-(1,2-Dicarboxyethyl)-AMP. GTP + IMP + L-Aspartate <=> GDP + Orthophosphate + N6-(1,2-Dicarboxyethyl)-AMP (R01135, EC 6.3.4.4). Catalysed by adenylosuccinate synthase: LH506_00065.
2. N6-(1,2-Dicarboxyethyl)-AMP => AMP. N6-(1,2-Dicarboxyethyl)-AMP <=> Fumarate + AMP (R01083, EC 4.3.2.2). Catalysed by adenylosuccinate lyase: purB (LH506_07250).
3. AMP <=> ADP. ATP + AMP <=> 2 ADP (R00127, EC 2.7.4.3). Catalysed by adenylate kinase: LH506_03065.
4. ADP <=> ATP. Reaction R00331.

## Pyrimidine ribonucleotide biosynthesis, UMP => UDP/UTP,CDP/CTP (module M00052, partly present)
1. UMP <=> UDP. ATP + UMP <=> ADP + UDP (R00158, EC 2.7.4.22). Catalysed by uridylate kinase: LH506_04745.
2. UDP <=> UTP. Reaction R00156.
3. UTP => CTP. ATP + UTP + Ammonia <=> ADP + Orthophosphate + CTP (R00571, EC 6.3.4.2). Catalysed by CTP synthase: LH506_02700. Alternatively: ATP + UTP + L-Glutamine + H2O <=> ADP + Orthophosphate + CTP + L-Glutamate (R00573, EC 6.3.4.2). Catalysed by CTP synthase: LH506_02700.
4. CTP <=> CDP. Reaction R00570.

## Further reactions
- Adenosine => Inosine. Adenosine + H2O <=> Inosine + Ammonia (R01560, EC 3.5.4.4). Catalysed by adenosine deaminase: add (LH506_08540).
- Inosine <=> Hypoxanthine. Inosine + Orthophosphate <=> Hypoxanthine + alpha-D-Ribose 1-phosphate (R01863, EC 2.4.2.1). Catalysed by purine-nucleoside phosphorylase: deoD (LH506_08655).
- Guanosine <=> Guanine. Guanosine + Orthophosphate <=> Guanine + alpha-D-Ribose 1-phosphate (R02147, EC 2.4.2.1). Catalysed by purine-nucleoside phosphorylase: deoD.
- Adenine <=> AMP. AMP + Diphosphate <=> Adenine + 5-Phospho-alpha-D-ribose 1-diphosphate (R00190, EC 2.4.2.7). Catalysed by adenine phosphoribosyltransferase: LH506_04895.
- Hypoxanthine => IMP. IMP + Diphosphate <=> Hypoxanthine + 5-Phospho-alpha-D-ribose 1-diphosphate (R01132, EC 2.4.2.8). Catalysed by hypoxanthine phosphoribosyltransferase: hpt (LH506_02805).
- GMP => IMP. IMP + Ammonia + NADP+ <=> GMP + NADPH + H+ (R01134, EC 1.7.1.7). Catalysed by GMP reductase: LH506_01610.
- Deoxyguanosine => dGMP. ATP + Deoxyguanosine <=> ADP + dGMP (R01967, EC 2.7.1.113). Catalysed by deoxyguanosine kinase: LH506_01650.
- Deoxyguanosine <=> Guanine. Deoxyguanosine + Orthophosphate <=> Guanine + 2-Deoxy-D-ribose 1-phosphate (R01969, EC 2.4.2.1). Catalysed by purine-nucleoside phosphorylase: deoD.
- Guanine => GMP. GMP + Diphosphate <=> Guanine + 5-Phospho-alpha-D-ribose 1-diphosphate (R01229, EC 2.4.2.22, 2.4.2.8). Catalysed by hypoxanthine phosphoribosyltransferase: hpt; xanthine phosphoribosyltransferase: LH506_00975.
- dGMP <=> dGDP. ATP + dGMP <=> ADP + dGDP (R02090, EC 2.7.4.8). Catalysed by guanylate kinase: LH506_06245, LH506_08590.
- Uracil => UMP. UMP + Diphosphate <=> Uracil + 5-Phospho-alpha-D-ribose 1-diphosphate (R00966, EC 2.4.2.9). Catalysed by uracil phosphoribosyltransferase: LH506_02220; pyrimidine operon attenuation protein / uracil phosphoribosyltransferase: pyrR (LH506_05405), pyrR (LH506_05995).
- Uridine => UMP. ATP + Uridine <=> ADP + UMP (R00964, EC 2.7.1.48). Catalysed by uridine kinase: LH506_06415.
- Uridine => UMP. GTP + Uridine <=> GDP + UMP (R00968, EC 2.7.1.48). Catalysed by uridine kinase: LH506_06415.
- Uridine <=> Uracil. Uridine + Orthophosphate <=> Uracil + alpha-D-Ribose 1-phosphate (R01876, EC 2.4.2.2). Catalysed by pyrimidine-nucleoside phosphorylase: LH506_08545.
- Cytidine => CMP. ATP + Cytidine <=> ADP + CMP (R00513, EC 2.7.1.48). Catalysed by uridine kinase: LH506_06415.
- CMP <=> CDP. ATP + CMP <=> ADP + CDP (R00512, EC 2.7.4.25). Catalysed by CMP/dCMP kinase: LH506_05685.
- Cytidine => CMP. GTP + Cytidine <=> GDP + CMP (R00517, EC 2.7.1.48). Catalysed by uridine kinase: LH506_06415.
- Cytidine => Uridine. Cytidine + H2O <=> Uridine + Ammonia (R01878, EC 3.5.4.5). Catalysed by cytidine deaminase: cdd (LH506_05045).
- Cytidine <=> Cytosine. Cytidine + Orthophosphate <=> Cytosine + alpha-D-Ribose 1-phosphate (R02296, EC 2.4.2.2). Catalysed by pyrimidine-nucleoside phosphorylase: LH506_08545.
- dUMP => dUDP. ATP + dUMP <=> ADP + dUDP (R02098, EC 2.7.4.9). Catalysed by dTMP kinase: LH506_05950.
- Deoxyuridine => dUMP. ATP + Deoxyuridine <=> ADP + dUMP (R02099, EC 2.7.1.21). Catalysed by thymidine kinase: LH506_02195.
- dCMP <=> dCDP. ATP + dCMP <=> ADP + dCDP (R01665, EC 2.7.4.25). Catalysed by CMP/dCMP kinase: LH506_05685.
- Deoxycytidine => Deoxyuridine. Deoxycytidine + H2O <=> Deoxyuridine + Ammonia (R02485, EC 3.5.4.5). Catalysed by cytidine deaminase: cdd.
- Thymidine => dTMP. ATP + Thymidine <=> ADP + dTMP (R01567, EC 2.7.1.21). Catalysed by thymidine kinase: LH506_02195.
- Thymidine <=> Thymine. Thymidine + Orthophosphate <=> Thymine + 2-Deoxy-D-ribose 1-phosphate (R01570, EC 2.4.2.2). Catalysed by pyrimidine-nucleoside phosphorylase: LH506_08545.
- Adenosine <=> Adenine. Adenosine + Orthophosphate <=> Adenine + alpha-D-Ribose 1-phosphate (R01561, EC 2.4.2.1). Catalysed by purine-nucleoside phosphorylase: deoD.
- Xanthine => Xanthosine 5'-phosphate. Xanthosine 5'-phosphate + Diphosphate <=> Xanthine + 5-Phospho-alpha-D-ribose 1-diphosphate (R02142, EC 2.4.2.22, 2.4.2.8). Catalysed by hypoxanthine phosphoribosyltransferase: hpt; xanthine phosphoribosyltransferase: LH506_00975.
- Xanthosine <=> Xanthine. Xanthosine + Orthophosphate <=> Xanthine + alpha-D-Ribose 1-phosphate (R02297, EC 2.4.2.1). Catalysed by purine-nucleoside phosphorylase: deoD.
- ATP => dATP. ATP + Formate <=> dATP + CO2 + H2O (R11634, EC 1.1.98.6). Catalysed by ribonucleoside-triphosphate reductase (formate): nrdD (LH506_01215).
- GTP => dGTP. GTP + Formate <=> dGTP + CO2 + H2O (R11633, EC 1.1.98.6). Catalysed by ribonucleoside-triphosphate reductase (formate): nrdD.
- UTP => dUTP. UTP + Formate <=> dUTP + CO2 + H2O (R11635, EC 1.1.98.6). Catalysed by ribonucleoside-triphosphate reductase (formate): nrdD.
- CTP => dCTP. CTP + Formate <=> dCTP + CO2 + H2O (R11636, EC 1.1.98.6). Catalysed by ribonucleoside-triphosphate reductase (formate): nrdD.
- Deoxyinosine <=> Hypoxanthine. Deoxyinosine + Orthophosphate <=> Hypoxanthine + 2-Deoxy-D-ribose 1-phosphate (R02748, EC 2.4.2.1). Catalysed by purine-nucleoside phosphorylase: deoD.
- dAMP <=> dADP. ATP + dAMP <=> ADP + dADP (R01547, EC 2.7.4.3). Catalysed by adenylate kinase: LH506_03065.
- Deoxyadenosine => Deoxyinosine. Deoxyadenosine + H2O <=> Deoxyinosine + Ammonia (R02556, EC 3.5.4.4). Catalysed by adenosine deaminase: add.
- Deoxyadenosine <=> Adenine. Deoxyadenosine + Orthophosphate <=> Adenine + 2-Deoxy-D-ribose 1-phosphate (R02557, EC 2.4.2.1). Catalysed by purine-nucleoside phosphorylase: deoD.
